AGORA2 Campylobacter jejuni subsp jejuni P110B: Histidine metabolism
Organism: Campylobacter jejuni subsp jejuni P110B
15 reactions and 13 genes.

1. ATP phosphoribosyltransferase (ATPPRT), EC 2.4.2.17
   ATP + 5-Phospho-alpha-D-ribose 1-diphosphate -> Diphosphate + 1-(5-Phosphoribosyl)-ATP  (cytosol)
   Genes: 885273.3.34_1.peg

2. phosphoribosyl-ATP pyrophosphatase (PRATPP), EC 3.6.1.31
   Water + 1-(5-Phosphoribosyl)-ATP -> proton + Diphosphate + 1-(5-Phosphoribosyl)-AMP  (cytosol)
   Genes: 885273.3.41_5_4.peg

3. phosphoribosyl-AMP cyclohydrolase (PRAMPC), EC 3.5.4.19
   Water + 1-(5-Phosphoribosyl)-AMP -> 1-(5-Phosphoribosyl)-5-[(5-phosphoribosylamino)methylideneamino]imidazole-4-carboxamide  (cytosol)
   Genes: 885273.3.41_5_4.peg

4. 1-(5-phosphoribosyl)-5-[(5-phosphoribosylamino)methylideneamino)imidazole-4-carboxamide isomerase (PRMICI), EC 5.3.1.16
   1-(5-Phosphoribosyl)-5-[(5-phosphoribosylamino)methylideneamino]imidazole-4-carboxamide <-> 5-[(5-phospho-1-deoxyribulos-1-ylamino)methylideneamino]-1-(5-phosphoribosyl)imidazole-4-carboxamide  (cytosol)
   Genes: 885273.3.38_6.peg

5. Imidazole-glycerol-3-phosphate synthase (IG3PS), EC 2.4.2.-
   L-glutamine + 5-[(5-phospho-1-deoxyribulos-1-ylamino)methylideneamino]-1-(5-phosphoribosyl)imidazole-4-carboxamide -> 5-Amino-1-(5-Phospho-D-ribosyl)imidazole-4-carboxamide + D-erythro-1-(Imidazol-4-yl)glycerol 3-phosphate + L-glutamate + proton  (cytosol)
   Genes: 885273.3.1510_7.peg

6. imidazoleglycerol-phosphate dehydratase (IGPDH), EC 4.2.1.19
   D-erythro-1-(Imidazol-4-yl)glycerol 3-phosphate -> Water + 3-(Imidazol-4-yl)-2-oxopropyl phosphate  (cytosol)
   Genes: 885273.3.36_11_8.peg

7. Histidinol-phosphate aminotransferase (EC 2.6.1.9) (HSTPTr)
   2-Oxoglutarate + L-Histidinol phosphate <-> L-glutamate + 3-(Imidazol-4-yl)-2-oxopropyl phosphate  (cytosol)
   Genes: 885273.3.1403_9.peg

8. formimidoylglutamase (FGLU), EC 3.5.3.8
   N-Formimidoyl-L-glutamate + Water + proton -> Formamide + L-glutamate  (cytosol)
   Genes: CJJP110B_RS0102820

9. histidinol-phosphatase (HISTP), EC 3.1.3.15
   Water + L-Histidinol phosphate -> L-Histidinol + hydrogenphosphate  (cytosol)
   Genes: 885273.3.36_11_8.peg

10. histidinol dehydrogenase (HISTD), EC 1.1.1.23
   Water + L-Histidinol + 2 Nicotinamide adenine dinucleotide -> 3 proton + L-histidine + 2 Nicotinamide adenine dinucleotide - reduced  (cytosol)
   Genes: 885273.3.35_15.peg

11. L-histidinol:NAD+ oxidoreductase (HISTDOX)
   L-Histidinol + Nicotinamide adenine dinucleotide <-> proton + L-Histidinal + Nicotinamide adenine dinucleotide - reduced  (cytosol)
   Genes: (CJJP110B_RS0100175 or WP_019260205.1) or (WP_019260205.1 or CJJP110B_RS0100175)

12. L-histidinal:NAD+ oxidoreductase (HISTLOX)
   Water + L-Histidinal + Nicotinamide adenine dinucleotide -> 2 proton + L-histidine + Nicotinamide adenine dinucleotide - reduced  (cytosol)
   Genes: (WP_019260205.1 or CJJP110B_RS0100175) or (WP_019260205.1 or CJJP110B_RS0100175)

13. Imidazole Acetaldeyde Dehydrogenase (IMACTD), EC 1.2.1.3
   Water + imidazole-4-acetaldehyde + Nicotinamide adenine dinucleotide -> 2 proton + imidazol-4-ylacetate + Nicotinamide adenine dinucleotide - reduced  (cytosol)
   Genes: WP_002871645.1

14. iad[c] amidohydrolase (INHINDH), EC 3.5.1.4
   Water + Indole-3-acetamide -> indole-3-acetate + Ammonium  (cytosol)
   Genes: CJJP110B_RS0102795

15. N-Formyl-L-aspartate amidohydrolase (NFASPAH)
   Water + N-Formyl-L-aspartate <-> L-aspartate + Formate  (cytosol)
   Genes: CJJP110B_RS0105405